A KEGG organism pathway
Organism: Spirosoma sp. SC4-14 (Prokaryotes > Bacteria > Bacteroidota > Spirosoma)
The steps and any description are KEGG's general ones. This genome's genes are matched to them by orthology.
Only part of this genome's gene assignments is listed here.

## Reactions
  4-Fumarylacetoacetate => Fumarate + Acetoacetate. Acetoacetate + Fumarate <=> 4-Fumarylacetoacetate + H2O (R01364, EC 3.7.1.2). Catalysed by fumarylacetoacetase: fahA (WBJ53_28030).

The pathway described above: Styrene degradation - Spirosoma sp. SC4-14
KEGG pathway spio00643
Class: Metabolism > Xenobiotics biodegradation and metabolism
